Clostridium difficile CD196 (MrKort/sbml-glpk_converter): Exchange and demand reactions
Organism: Clostridioides difficile CD196
1 reaction.

Boundary reactions, extracellular, both ways: Indole-3-propionate.